One subsystem of AGORA 1.03 Bacteroides coprocola M16, DSM 17136, a genome-scale metabolic model of Bacteroides coprocola M16, DSM 17136: 18 reactions and 4 genes.

- L-alanyl-L-aspartate + H2O ⇌ L-alanine + L-aspartate(1-) in the cytosol. Hydrolysis of L-alanyl-L-aspartate, encoded by 470145.6.peg.1262 or 470145.6.peg.1440 or 470145.6.peg.241 or 470145.6.peg.2478.
- L-alanyl-L-glutamine + H2O ⇌ L-alanine + L-glutamine in the cytosol. Hydrolysis of L-alanyl-L-glutamine, encoded by 470145.6.peg.1262 or 470145.6.peg.1440 or 470145.6.peg.241 or 470145.6.peg.2478.
- L-alanyl-L-glutamate + H2O ⇌ L-alanine + L-glutamate(1-) in the cytosol. Hydrolysis of L-alanyl-L-glutamate, encoded by 470145.6.peg.1262 or 470145.6.peg.1440 or 470145.6.peg.241 or 470145.6.peg.2478.
- L-alanylglycine + H2O ⇌ L-alanine + Glycine in the cytosol. Hydrolysis of L-alanylglycine, encoded by 470145.6.peg.1262 or 470145.6.peg.1440 or 470145.6.peg.241 or 470145.6.peg.2478.
- L-alanyl-L-histidine + H2O ⇌ L-alanine + L-histidine in the cytosol. Hydrolysis of L-alanyl-L-histidine, encoded by 470145.6.peg.1262 or 470145.6.peg.1440 or 470145.6.peg.241 or 470145.6.peg.2478.
- L-alanyl-L-leucine + H2O ⇌ L-alanine + L-leucine in the cytosol. Hydrolysis of L-alanyl-L-leucine, encoded by 470145.6.peg.1262 or 470145.6.peg.1440 or 470145.6.peg.241 or 470145.6.peg.2478.
- L-alanyl-L-threonine + H2O ⇌ L-alanine + L-threonine in the cytosol. Hydrolysis of L-alanyl-L-threonine, encoded by 470145.6.peg.1262 or 470145.6.peg.1440 or 470145.6.peg.241 or 470145.6.peg.2478.
- H2O + L-methionyl-L-alanine ⇌ L-alanine + L-methionine in the cytosol. Hydrolysis of L-methionyl-L-alanine, encoded by 470145.6.peg.1262 or 470145.6.peg.1440 or 470145.6.peg.241 or 470145.6.peg.2478.
- Glycyl-L-methionine + H2O ⇌ Glycine + L-methionine in the cytosol. Hydrolysis of Glycyl-L-methionine, encoded by 470145.6.peg.1262 or 470145.6.peg.1440 or 470145.6.peg.241 or 470145.6.peg.2478.
- Glycyl-L-asparagine + H2O ⇌ L-asparagine + Glycine in the cytosol. Hydrolysis of Glycyl-L-asparagine, encoded by 470145.6.peg.1262 or 470145.6.peg.1440 or 470145.6.peg.241 or 470145.6.peg.2478.
- Glycyl-L-aspartate + H2O ⇌ L-aspartate(1-) + Glycine in the cytosol. Hydrolysis of Glycyl-L-aspartate, encoded by 470145.6.peg.1262 or 470145.6.peg.1440 or 470145.6.peg.241 or 470145.6.peg.2478.
- Glycyl-L-glutamine + H2O ⇌ L-glutamine + Glycine in the cytosol. Hydrolysis of Glycyl-L-glutamine, encoded by 470145.6.peg.1262 or 470145.6.peg.1440 or 470145.6.peg.241 or 470145.6.peg.2478.
- Glycyl-L-glutamate + H2O ⇌ L-glutamate(1-) + Glycine in the cytosol. Hydrolysis of Glycyl-L-glutamate, encoded by 470145.6.peg.1262 or 470145.6.peg.1440 or 470145.6.peg.241 or 470145.6.peg.2478.
- Glycylleucine + H2O ⇌ Glycine + L-leucine in the cytosol. Hydrolysis of Glycylleucine (EC 3.4.11.2), encoded by 470145.6.peg.1262 or 470145.6.peg.1440 or 470145.6.peg.241 or 470145.6.peg.2478.
- Glycylphenylalanine + H2O ⇌ Glycine + L-phenylalanine in the cytosol. Hydrolysis of Glycylphenylalanine (EC 3.4.11.2, 3.4.13), encoded by 470145.6.peg.1262 or 470145.6.peg.1440 or 470145.6.peg.241 or 470145.6.peg.2478.
- Glycylproline + H2O ⇌ Glycine + L-proline in the cytosol. Hydrolysis of Prolylglycine (EC 3.4.13.18), encoded by 470145.6.peg.1262 or 470145.6.peg.1440 or 470145.6.peg.241 or 470145.6.peg.2478.
- Glycyl-L-tyrosine + H2O ⇌ Glycine + L-tyrosine in the cytosol. Hydrolysis of Glycyl-L-tyrosine, encoded by 470145.6.peg.1262 or 470145.6.peg.1440 or 470145.6.peg.241 or 470145.6.peg.2478.
- Gly-Cys + H2O → L-cysteine + Glycine in the cytosol. Gly-Cys aminopeptidase, encoded by 470145.6.peg.1262 or 470145.6.peg.1440 or 470145.6.peg.241 or 470145.6.peg.2478.

Genes: 470145.6.peg.1262, 470145.6.peg.1440, 470145.6.peg.241, 470145.6.peg.2478

Subsystem: Peptide metabolism